iAK692_autotrophy.xml (MEWorkbench/biocomponents): Unassigned
Organism: an organism or community that the file does not name
9 reactions and 9 genes.

1. SP0501, EC 1.15.1.1
   2 O2- + 2 H+ → H2O2 + O2  (cytosol)
   Genes: SPLC1_S270030

2. SP0502, EC 1.11.1.15
   2 H2O2 → 2 H2O + O2  (cytosol)
   Genes: SPLC1_S361200

3. SP0503, EC 2.7.9.3
   H2O + Selenide + ATP → selenophosphate + phosphate + AMP  (cytosol)
   Genes: SPLC1_S081780

4. SP0513, EC 3.5.1.49
   formamide + H2O → formate + NH4+  (cytosol)
   Genes: SPLC1_S570050

5. SP0574, EC 2.8.2.1
   a phenol + phosphoadenosine-5'-phosphosulfate → an aryl-sulfate + adenosine-3',5'-bisphosphate  (cytosol)
   Genes: SPLC1_S200450

6. SP0576, EC 6.3.3.2
   N5-formyl-THF + ATP + H+ ⇌ 5,10-methenyl-THF + ADP + phosphate  (cytosol)
   Genes: SPLC1_S032090

7. SP0592, EC 4.2.1.96
   4alpha-hydroxy-tetrahydrobiopterin ⇌ dihydrobiopterin + H2O  (cytosol)
   Genes: SPLC1_S031710

8. SP0141, EC 1.8.7.1
   SO3 + 3 reduced ferredoxin → H2S + 3 oxidized ferredoxin + 3 H2O  (cytosol)
   Genes: SPLC1_S204370

9. SP0656, EC 1.18.1.2
   oxidized ferredoxin + NADPH + H+ → reduced ferredoxin + NADP+  (cytosol)
   Genes: SPLC1_S208090